One subsystem of 334413.6 (emmamglass/PATHGENN), a genome-scale metabolic model of Finegoldia magna ATCC 29328: 19 reactions and 25 genes.
The model file names no subsystems; reactions are grouped by the subsystem or pathway that their identifiers have in BiGG, VMH, KEGG or MetaCyc, so a group may be only a fragment of its pathway.
The model names genes by KEGG entries, such as salx:SALLE_v1c03860. These are probably homologs, not this organism's own genes.

reaction | equation | compartment | EC | gene rule | PMID
Phosphoglucomutase | Glucose-1-phosphate <-> D-glucose-6-phosphate | cytosol | 5.4.2.2, 5.4.2.5 | salx:SALLE_v1c03860 or fma:FMG_1032 | -
Glucose-6-Phosphate Isomerase | D-glucose-6-phosphate <-> beta-D-Glucose 6-phosphate | cytosol | 5.1.3.15, 5.3.1.9 | fma:FMG_0282 | -
Glucose-6-Phosphate Isomerase | beta-D-Glucose 6-phosphate <-> D-fructose-6-phosphate | cytosol | 5.3.1.9 | fma:FMG_0282 | -
2-Phospho-D-glycerate 2,3-phosphomutase | 3-Phosphoglycerate <-> 2-Phospho-D-glycerate | cytosol | 5.4.2.1, 5.4.2.11, 5.4.2.12 | fma:FMG_0790 or fma:FMG_0474 | -
14-3-2-protein | 2-Phospho-D-glycerate <-> H2O + Phosphoenolpyruvate | cytosol | 4.2.1.11 | fma:FMG_0789 | -
ATP:pyruvate 2-O-phosphotransferase | ADP + Phosphoenolpyruvate + H+ <-> ATP + Pyruvate | cytosol | 2.7.1.40 | fma:FMG_1001 | -
pyruvate synthase | CoA + Pyruvate + 2 Oxidizedferredoxin <-> CO2 + Acetyl-CoA + H+ + 2 Reducedferredoxin | cytosol | 1.2.7.-, 1.2.7.1 | fma:FMG_0216 or fma:FMG_0217 or fma:FMG_0385 or fma:FMG_0218 or carg:RSJ17_19510 | -
DIHYDLIPACETRANS-RXN | Dihydrolipoamide + Acetyl-CoA <-> S-Acetyldihydrolipoamide + CoA | cytosol | 2.3.1.12 | dor:Desor_4331 | -
3-PGK | ATP + 3-Phosphoglycerate <-> 1,3-Bisphospho-D-glycerate + ADP | cytosol | 2.7.2.3 | dsd:GD606_04755 or pmic:NW74_03500 | -
3-phosphoglyceraldehyde dehydrogenase | NAD + Phosphate + Glyceraldehyde3-phosphate <-> NADH + H+ + 1,3-Bisphospho-D-glycerate | cytosol | 1.2.1.12, 1.2.1.59 | cld:CLSPO_c11050 | -
ALCOHOL-DEHYDROG-RXN | Ethanol + NAD <-> NADH + H+ + Acetaldehyde | cytosol | 1.1.1.1, 1.1.1.71 | sbu:SpiBuddy_2716 | -
Aldehyde Dehydrogenase, Putative (Aldh) | H2O + NAD + Acetaldehyde <-> NADH + Acetate + 2 H+ | cytosol | 1.2.1.3, 1.2.1.5 | fma:FMG_1327 | -
Alpha-D-Glucose-1-Phosphate Phosphohydrolase | H2O + Glucose-1-phosphate -> ALPHA-D-GLUCOSE + Phosphate | cytosol | 3.1.3.10 | acit:HPK19_00255 | -
RXN-6182 | 6-O-phosphonato-alpha-D-glucopyranose <-> 6-O-phosphonato-beta-D-fructofuranose | cytosol | 5.3.1.9 | fma:FMG_0282 | -
6-phosphofructokinase | 6-O-phosphonato-beta-D-fructofuranose + ATP <-> 1,6-di-O-phosphonato-beta-D-fructofuranose + ADP + H+ | cytosol | 2.7.1.11 | fma:FMG_1002 or fma:FMG_0486 | -
1,6-Diphosphofructose aldolase | 1,6-di-O-phosphonato-beta-D-fructofuranose <-> Glycerone-phosphate + Glyceraldehyde3-phosphate | cytosol | 4.1.2.13 | fma:FMG_1283 | -
Triosephosphate Isomerase | Glyceraldehyde3-phosphate <-> Glycerone-phosphate | cytosol | 5.3.1.1 | fma:FMG_0791 | -
D-fructose 1,6-diphosphatase | H2O + 1,6-di-O-phosphonato-beta-D-fructofuranose <-> Phosphate + 6-O-phosphonato-beta-D-fructofuranose | cytosol | 3.1.3.11 | fma:FMG_0509 | -
Enzyme N6-(Dihydrolipoyl)Lysine:Nad+ Oxidoreductase; Dihydrolipoyl Dehydrogenase | Dihydrolipoamide-E + NAD <-> Enzyme N6-(lipoyl)lysine + NADH + H+ | cytosol | 1.8.1.4 | fma:FMG_0466 | -

Subsystem: Glycolysis / Gluconeogenesis